Organism: Homo sapiens
Category: Metabolic

## Summary
A triglyceride (TG, triacylglycerol, TAG, or triacylglyceride) is an ester derived from glycerol and three fatty acids. Triglycerides are the main constituents of body fat in humans and other animals, as well as vegetable fat. They are also present in the blood to enable the bidirectional transference of adipose fat and blood glucose from the liver, and are a major component of human skin oils. (Wikipedia) De novo biosynthesis of triglycerides is also known as the phosphatidic acid pathway, and it is mainly associated with the liver and adipose tissue. All membrane-localized enzymes are coloured dark green in the image. First, dihydroxyacetone phosphate (or glycerone phosphate) from glycolysis is used by the cytosolic enzyme glycerol-3-phosphate dehydrogenase [NAD(+)] to synthesize sn-glycerol 3-phosphate. Second, the mitochondrial outer membrane enzyme glycerol-3-phosphate acyltransferase esterifies an acyl-group to the sn-1 position of sn-glycerol 3-phosphate to form 1-acyl-sn-glycerol 3-phosphate (lysophosphatidic acid or LPA). The next three steps are localized to the endoplasmic reticulum membrane. The enzyme 1-acyl-sn-glycerol-3-phosphate acyltransferase converts LPA into phosphatidic acid (1,2-diacyl-sn-glycerol 3-phosphate) by esterifying an acyl-group to the sn-2 position of the glycerol backbone. Next, magnesium-dependent phosphatidate phosphatase catalyzes the conversion of phosphatidic acid into diacylglycerol. Last, the enzyme diacylglycerol O-acyltransferase synthesizes triacylglycerol from diacylglycerol and a fatty acyl-CoA.

## Steps
1. NADH + Dihydroxyacetone phosphate + Hydrogen Ion => NAD + Glycerol 3-phosphate; enzyme: Glycerol-3-phosphate dehydrogenase [NAD(+)], cytoplasmic (GPD1)
2. Nervonoyl-CoA + Glycerol 3-phosphate => Coenzyme A + LPA(24:1(15Z)/0:0); enzyme: Glycerol-3-phosphate acyltransferase 1, mitochondrial (GPAM)
3. Eicosapentaenoyl-CoA + LPA(24:1(15Z)/0:0) => Coenzyme A + PA(24:1(15Z)/20:5(5Z,8Z,11Z,14Z,17Z)); enzyme: 1-acyl-sn-glycerol-3-phosphate acyltransferase alpha (AGPAT1)
4. Water + PA(24:1(15Z)/20:5(5Z,8Z,11Z,14Z,17Z)) => DG(24:1(15Z)/20:5(5Z,8Z,11Z,14Z,17Z)/0:0) + Phosphate; enzyme: Phosphatidate phosphatase LPIN1 (LPIN1)
5. Nervonoyl-CoA + DG(24:1(15Z)/20:5(5Z,8Z,11Z,14Z,17Z)/0:0) => Coenzyme A + TG(24:1(15Z)/20:5(5Z,8Z,11Z,14Z,17Z)/24:1(15Z)); enzyme: Diacylglycerol O-acyltransferase 1 (DGAT1)

## Linked pathways
Glycolysis via Dihydroxyacetone phosphate

## Proteins
Glycerol-3-phosphate acyltransferase 1, mitochondrial (GPAM, Q9HCL2); Glycerol-3-phosphate dehydrogenase [NAD(+)], cytoplasmic (GPD1, P21695); 1-acyl-sn-glycerol-3-phosphate acyltransferase alpha (AGPAT1, Q99943); Diacylglycerol O-acyltransferase 1 (DGAT1, O75907); Phosphatidate phosphatase LPIN1 (LPIN1, Q14693)

## Metabolites
Coenzyme A; DG(24:1(15Z)/20:5(5Z,8Z,11Z,14Z,17Z)/0:0); Dihydroxyacetone phosphate; Eicosapentaenoyl-CoA; Glycerol 3-phosphate; Hydrogen Ion; LPA(24:1(15Z)/0:0); NAD; NADH; Nervonoyl-CoA; PA(24:1(15Z)/20:5(5Z,8Z,11Z,14Z,17Z)); Phosphate; TG(24:1(15Z)/20:5(5Z,8Z,11Z,14Z,17Z)/24:1(15Z)); Water

## References
PMID 18238778, PMID 21873652, PMID 16214399, PMID 8944226, PMID 24549054, PMID 7772607, PMID 14702039, PMID 17974005

Pathway: De Novo Triacylglycerol Biosynthesis TG(24:1(15Z)/20:5(5Z,8Z,11Z,14Z,17Z)/24:1(15Z)) (SMP0024089, PW024964)